Pentose and glucuronate interconversions in Pediococcus pentosaceus ATCC 25745
Subsystem of AGORA2 Pediococcus pentosaceus ATCC 25745, a genome-scale metabolic model of Pediococcus pentosaceus ATCC 25745, version 2.01. It holds 7 reactions and 12 genes.
Reactions are grouped by the subsystem they have in other AGORA2 strains.

1. L-arabinitol:NADP oxidoreductase (ABTOXy), EC 1.1.1.21
   L-arabinitol + NADP+ <=> L-arabinose + H+ + NADPH  (cytoplasm)
   Genes: g.647.peg.1584 or g.647.peg.331 or g.647.peg.1125

2. L-arabinose isomerase (ARAI), EC 5.3.1.4
   L-arabinose <=> L-Ribulose  (cytoplasm)
   Genes: g.647.peg.404 or g.647.peg.418

3. 2-dehydro-3-deoxygluconokinase (DDGLK), EC 2.7.1.178, 2.7.1.45
   2-Dehydro-3-deoxy-D-gluconate + ATP => 2-Dehydro-3-deoxy-D-gluconate 6-phosphate + ADP + H+  (cytoplasm)
   Genes: g.647.peg.1057 or g.647.peg.95

4. L-ribulose-5-phosphate 3-epimerase (RB5PE)
   L-Ribulose 5-phosphate <=> L-Xylulose 5-phosphate  (cytoplasm)
   Genes: 278197.12.790_38.peg

5. L-ribulose-phosphate 4-epimerase (RBP4E), EC 5.1.3.4
   L-Ribulose 5-phosphate <=> D-xylulose 5-phosphate(2-)  (cytoplasm)
   Genes: g.647.peg.964

6. Rhamnulose-1-phosphate aldolase (xylulose-1-phosphate) (RMPA2), EC 4.1.2.19
   L-Xylulose 1-phosphate => Dihydroxyacetone phosphate + glycolaldehyde  (cytoplasm)
   Genes: g.647.peg.1680

7. xylose isomerase (XYLI1), EC 5.3.1.5
   aldehydo-D-xylose <=> D-xylulose  (cytoplasm)
   Genes: g.647.peg.974 or g.647.peg.435